Sulfur Metabolism (Isethionate) (SMP0438676)

Organism: Eubacterium eligens ATCC 27750
Category: Metabolite Pathway / Metabolic
Propagated by homology from SMP0000943

Summary
The sulfur metabolism pathway starts in three possible ways. The first is the uptake of sulfate through an active transport reaction via a sulfate transport system containing an ATP-binding protein which hydrolyses ATP. Sulfate is converted by the sulfate adenylyltransferase enzymatic complex to adenosine phosphosulfate through the addition of adenine from a molecule of ATP, along with one phosphate group. Adenosine phosphosulfate is further converted to phoaphoadenosine phosphosulfate through an ATP hydrolysis and dehydrogenation reaction by the adenylyl-sulfate kinase. Phoaphoadenosine phosphosulfate is finally dehydrogenated and converted to sulfite by phosphoadenosine phosphosulfate reductase. This reaction requires magnesium, and adenosine 3',5'-diphosphate is the bi-product. A thioredoxin is also oxidized. Sulfite can also be produced from the dehydrogenation of cyanide along with the conversion of thiosulfate to thiocyanate by the thiosulfate sulfurtransferase enzymatic complex. Sulfite next undergoes a series of reactions that lead to the production of pyruvic acid, which is a precursor for pathways such as gluconeogenesis. The first reaction in this series is the conversion of sulfite to hydrogen sulfide through hygrogenation and the deoxygenation of sulfite to form a water molecule. The reaction is catalyzed by the sulfite reductase [NADPH] flavoprotein alpha and beta components. Siroheme, 4Fe-4S, flavin mononucleotide, and FAD function as cofactors or prosthetic groups. Hydrogen sulfide next undergoes dehydrogenation in a reversible reaction to form L-Cysteine and acetic acid, via the cysteine synthase complex and the coenzyme pyridoxal 5'-phosphate. L-Cysteine is dehydrogenated and converted to 2-aminoacrylic acid (a bronsted acid) and hydrogen sulfide(which may be reused) by a larger enzymatic complex composed of cysteine synthase A/B, protein malY, cystathionine-β-lyase, and tryptophanase, along with the coenzyme pyridoxal 5'-phosphate. 2-aminoacrylic acid isomerizes to 2-iminopropanoate, which along with a water molecule and a hydrogen ion is lastly converted to pyruvic acid and ammonium in a spontaneous fashion. The second possible initial starting point for sulfur metabolism is the import of taurine(an alternate sulfur source) into the cytoplasm via the taurine ABC transporter complex. Taurine, oxoglutaric acid, and oxygen are converted to sulfite by the alpha-ketoglutarate-dependent taurine dioxygenase. Carbon dioxide, succinic acid, and aminoacetaldehyde are bi-products of this reaction. Sulfite next enters pyruvic acid synthesis as already described. The third variant of sulfur metabolism starts with the import of an alkyl sulfate, in this case 1-butanesulfonate, into the cytoplasm via an aliphatic sulfonate ABC transporter complex which hydrolyses ATP. 1-butanesulfonate is dehydrogenated and along with oxygen is converted to sulfite and betaine aldehyde by the FMNH2-dependent alkanesulfonate monooxygenase enzyme. Water and flavin mononucleotide(which is used in a subsequent reaction as a prosthetic group) are also produced. Sulfite is next converted to pyruvic acid by the process already described.